NT5024 (franciscozorrilla/melanie_screen_GEMs): Glycine, serine, alanine, and threonine metabolism
Organism: an organism or community that the file does not name
3 reactions and 3 genes.
The model file names no subsystems; reactions are grouped by the subsystem or pathway that their identifiers have in BiGG, VMH, KEGG or MetaCyc, so a group may be only a fragment of its pathway.

reaction | equation | compartment | EC | gene rule | PMID
HSDx | L-Homoserine + Nicotinamide adenine dinucleotide <=> L-Aspartate 4-semialdehyde + H+ + Nicotinamide adenine dinucleotide - reduced | cytosol | 1.1.1.3 | NZ_CP089331_1_260 | -
THRA2i: L-allo-Threonine Aldolase | L-Allo-threonine => Acetaldehyde + Glycine | cytosol | 4.1.2.5 | NZ_CP089331_1_967 | -
THRAi: Threonine aldolase | L-Threonine => Acetaldehyde + Glycine | cytosol | 4.1.2.5 | NZ_CP089331_1_2678 or NZ_CP089331_1_967 | -

Genes: NZ_CP089331_1_260, NZ_CP089331_1_967, NZ_CP089331_1_2678